unknown_taxon_SEED_model (freiburgermsu/CommScores): genome-scale metabolic model of an organism or community that the file does not name
File PAr.genome.mdl.sbml in the GitHub repository freiburgermsu/CommScores.

The model has 1678 reactions, 1613 metabolites and 2900 genes. Metabolites by compartment: cytosol 1315, extracellular 298.
The model file names no subsystems; reactions are grouped by the subsystem or pathway that their identifiers have in BiGG, VMH, KEGG or MetaCyc, so a group may be only a fragment of its pathway.

Subsystems (reactions, genes):
- Reactions with no subsystem: 389, 559
- Transport: 184, 623
- Exchange and demand reactions: 152, 0
- Purine metabolism: 73, 122
- Pyrimidine metabolism: 46, 75
- Arginine and proline metabolism: 41, 173
- Porphyrin and chlorophyll metabolism: 40, 66
- Fatty acid biosynthesis: 35, 48
- Cysteine and methionine metabolism: 31, 77
- Glycine, serine and threonine metabolism: 31, 145
- Pentose phosphate pathway: 26, 46
- Valine, leucine and isoleucine degradation: 23, 63
- Phenylalanine, tyrosine and tryptophan biosynthesis: 23, 45
- Glycolysis / Gluconeogenesis: 20, 106
- Alanine, aspartate and glutamate metabolism: 20, 124
- Fatty acid elongation: 19, 37
- Folate biosynthesis: 17, 38
- Ubiquinone and other terpenoid-quinone biosynthesis: 17, 49
- Histidine metabolism: 16, 73
- Glyoxylate and dicarboxylate metabolism: 16, 56
- Amino sugar and nucleotide sugar metabolism: 15, 24
- Nicotinate and nicotinamide metabolism: 15, 35
- Lipopolysaccharide biosynthesis: 15, 31
- Valine, leucine and isoleucine biosynthesis: 15, 28
- Pantothenate and CoA biosynthesis: 14, 21
- Phenylalanine metabolism: 13, 90
- Pyruvate metabolism: 12, 29
- Vitamin B6 metabolism: 12, 22
- Tyrosine metabolism: 12, 26
- Fatty Acid Degradation: 12, 64
- Lysine biosynthesis: 12, 25
- Benzoate degradation: 11, 42
- Citrate cycle (TCA cycle): 11, 29
- Terpenoid backbone biosynthesis: 11, 12
- Fructose and mannose metabolism: 10, 19
- Galactose metabolism: 10, 30
- Riboflavin metabolism: 10, 11
- biotin biosynthesis I: 10, 21
- Thiamine metabolism: 9, 12
- One carbon pool by folate: 9, 20
- Ascorbate and aldarate metabolism: 8, 10
- Propanoate metabolism: 8, 36
- Peptidoglycan biosynthesis: 7, 12
- Streptomycin biosynthesis: 7, 22
- Lysine degradation: 7, 12
- Starch and sucrose metabolism: 7, 11
- Biotin metabolism: 7, 9
- Glutathione metabolism: 6, 19
- Methane metabolism: 6, 14
- Glycerophospholipid metabolism: 6, 10
- Sulfur metabolism: 6, 26
- molybdenum cofactor biosynthesis: 6, 10
- Pentose and glucuronate interconversions: 5, 17
- beta-Alanine metabolism: 5, 51
- Nitrogen metabolism: 5, 22
- Inositol phosphate metabolism: 5, 7
- superpathway of chorismate metabolism: 5, 7
- Aminobenzoate degradation: 3, 19
- Carbon fixation in photosynthetic organisms: 3, 5
- D-Glutamine and D-glutamate metabolism: 3, 6
- Naphthalene degradation: 3, 4
- adenosylcobalamin biosynthesis II (aerobic): 3, 4
- Synthesis and degradation of ketone bodies: 3, 8
- Glycerolipid metabolism: 3, 56
- cyanophycin metabolism: 3, 1
- Caprolactam degradation: 2, 4
- glycerol-3-phosphate to cytochrome bo oxidase electron transfer: 2, 2
- Lipid A-core biosynthesis (E. coli K-12): 2, 4
- Phosphonate and phosphinate metabolism: 2, 4
- catechol degradation to beta-ketoadipate: 2, 4
- Carbon fixation pathways in prokaryotes: 2, 10
- Lipoic acid metabolism: 2, 2
- Taurine and hypotaurine metabolism: 2, 5
- Butanoate metabolism: 2, 18
- D-Alanine metabolism: 2, 8
- aerobic respiration I (cytochrome c): 2, 26
- long-chain fatty acid activation: 2, 10
- Tryptophan metabolism: 2, 6
- S-methyl-5'-thioadenosine degradation III: 2, 3
- Chlorocyclohexane and chlorobenzene degradation: 2, 12
- bis(guanylyl molybdenum cofactor) biosynthesis: 2, 2
- Biosynthesis of siderophore group nonribosomal peptides: 1, 12
- superpathway of (Kdo)2-lipid A biosynthesis: 1, 4
- (aminomethyl)phosphonate degradation: 1, 2
- Polycyclic aromatic hydrocarbon degradation: 1, 4
- sporopollenin precursors biosynthesis: 1, 2
- poly(ribitol phosphate) wall teichoic acid biosynthesis I (B. subtilis): 1, 2
- Cyanoamino acid metabolism: 1, 3
- Steroid hormone biosynthesis: 1, 6
- L-lysine biosynthesis I: 1, 2
- glycerol degradation I: 1, 2
- superpathway of phospholipid biosynthesis I (bacteria): 1, 2
- 1,3-propanediol biosynthesis (engineered): 1, 2
- superoxide radicals degradation: 1, 2
- choline-O-sulfate degradation: 1, 2
- TCA cycle VII (acetate-producers): 1, 4
- Butirosin and neomycin biosynthesis: 1, 2
- Chloroalkane and chloroalkene degradation: 1, 2
- Dioxin degradation: 1, 4
- rubber biosynthesis: 1, 2
- glycerol degradation V: 1, 3
- formaldehyde oxidation II (glutathione-dependent): 1, 4
- heterolactic fermentation: 1, 2
- Geraniol degradation: 1, 2
- L-carnitine degradation II: 1, 2
- superpathway of methylglyoxal degradation: 1, 2
- vancomycin resistance I: 1, 2
- Biosynthesis of unsaturated fatty acids: 1, 2
- enterobacterial common antigen biosynthesis: 1, 2
- L-carnitine degradation I: 1, 2
- Selenocompound metabolism: 1, 2
- pyruvate fermentation to hexanol (engineered): 1, 2
- pyruvate to cytochrome bo oxidase electron transfer: 1, 2
- ketogluconate metabolism: 1, 1
- Styrene degradation: 1, 5
- superpathway of histidine, purine, and pyrimidine biosynthesis: 1, 2
- 9-decynoate biosynthesis: 1, 7
- superpathway of purine nucleotides de novo biosynthesis II: 1, 2
- pentose phosphate pathway (oxidative branch) I: 1, 4
- thiazole biosynthesis II (aerobic bacteria): 1, 2
- cytidylyl molybdenum cofactor biosynthesis: 1, 2
- pyruvate fermentation to acetate and lactate I: 1, 6
- superpathway of branched chain amino acid biosynthesis: 1, 2
- ATP biosynthesis: 1, 17
- thiamine diphosphate biosynthesis I (E. coli): 1, 2
- prenylated FMNH2 biosynthesis: 1, 2
- biotin biosynthesis II: 1, 2
- guanylyl molybdenum cofactor biosynthesis: 1, 2
- arsenic detoxification (yeast): 1, 1
- assimilatory sulfate reduction III: 1, 2
- methylerythritol phosphate pathway I: 1, 2
- lipoate biosynthesis and incorporation III (Bacillus): 1, 2
- Entner-Doudoroff pathway III (semi-phosphorylative): 1, 35
- thioredoxin pathway: 1, 6
- thiazole biosynthesis I (facultative anaerobic bacteria): 1, 1
- glycogen degradation I: 1, 2
- thiazole component of thiamine diphosphate biosynthesis I: 1, 3
- aminopropanol phosphate biosynthesis II: 1, 0
- L-lysine degradation VII: 1, 0
- Toluene degradation: 1, 0

Biomass reaction GramNegativeBiomass: 0.0121667 DNA + 0.544167 Protein + 0.191167 mRNA + 0.00160004 CoA + 0.00160004 ACP + 0.00160004 NAD + 0.00160004 NADP + 0.00160004 K+ + 0.00160004 Mg + 0.00160004 fe3 + 0.00160004 Ca2+ + 0.00160004 Cl- + 0.00160004 Co2+ + 0.00160004 Cu2+ + 0.00160004 FAD + 0.00160004 Fe2+ + 0.00160004 Mn2+ + 0.00160004 Sulfate + 0.00160004 Zn2+ + 0.00160004 Pyridoxal phosphate + 0.00160004 Riboflavin + 0.00160004 S-Adenosyl-L-methionine + 0.00160004 10-Formyltetrahydrofolate + 0.00160004 Tetrahydrofolate + 0.00160004 5-Methyltetrahydrofolate + 0.00160004 GSH + 0.00160004 Heme + 0.00160004 Siroheme + 0.00160004 Spermidine + 0.00160004 Putrescine + 0.00160004 TPP + 0.00160004 Ubiquinone-8 + 0.00160004 2-Demethylmenaquinone 8 + 0.00160004 Menaquinone 8 + 0.00160004 Calomide + 0.0248035 Stearoylcardiolipin (B. subtilis) + 0.0248035 Phosphatidylglycerol dioctadecanoyl + 0.0248035 phosphatidylethanolamine dioctadecanoyl + 0.0320793 Lauroyl-KDO2-lipid IV(A) + 0.0320793 Bactoprenyl diphosphate + 0.0320793 Peptidoglycan polymer (n subunits) + 40 ATP + 40 H2O => 0.00160004 apo-ACP + 39.9984 Phosphate + 0.00160004 Dimethylbenzimidazole + 0.00160004 Cobinamide + 0.0320793 Peptidoglycan polymer (n-1 subunits) + 40 ADP + 40 H+ + Biomass